Nitrotoluene degradation - Pseudomonas aeruginosa PAO581
KEGG pathway paeo00633
Organism: Pseudomonas aeruginosa PAO581 (Prokaryotes > Bacteria > other Gammaproteobacteria > Pseudomonas)
Projected from a reference pathway through KEGG orthologs, so not all of it need apply to this organism.
Class: Metabolism > Xenobiotics biodegradation and metabolism

Reactions
Trinitrotoluene => 4-Hydroxylamino-2,6-dinitrotoluene. Trinitrotoluene + 2 NADPH + 2 H+ <=> 4-Hydroxylamino-2,6-dinitrotoluene + 2 NADP+ + H2O (R08014, EC 1.-.-.-). Catalysed by N-ethylmaleimide reductase: morB (M801_2900), M801_1373.
Trinitrotoluene => 4-Hydroxylamino-2,6-dinitrotoluene. Trinitrotoluene + 2 NADH + 2 H+ <=> 4-Hydroxylamino-2,6-dinitrotoluene + 2 NAD+ + H2O (R08017, EC 1.-.-.-). Catalysed by N-ethylmaleimide reductase: morB, M801_1373.
Trinitrotoluene => 2-Hydroxylamino-4,6-dinitrotoluene. Trinitrotoluene + 2 NADH + 2 H+ <=> 2-Hydroxylamino-4,6-dinitrotoluene + 2 NAD+ + H2O (R08042, EC 1.-.-.-). Catalysed by N-ethylmaleimide reductase: morB, M801_1373.
